A KEGG organism pathway
Organism: Lysinibacillus sp. PLM2 (Prokaryotes > Bacteria > Bacilli > Lysinibacillus)
Projected from a reference pathway through KEGG orthologs, so not all of it need apply to this organism.

[Genes]
fliE (MTP04_12660): flagellar hook-basal body complex protein FliE [K02408]
fliF (MTP04_12670): flagellar M-ring protein [K02409]
fliG (MTP04_12680): flagellar motor switch protein FliG [K02410]
MTP04_12690: hypothetical protein [K02411]
fliI (MTP04_12700): flagellum-specific ATP synthase [K02412; EC 7.4.2.8]
fliJ (MTP04_12710): flagellar FliJ protein [K02413]
MTP04_12780: hypothetical protein [K02415]
fliM (MTP04_12790): flagellar motor switch protein FliM [K02416]
fliY (MTP04_12800): flagellar motor switch phosphatase FliY [K02417]
MTP04_12820: hypothetical protein [K02418]
MTP04_12840: hypothetical protein [K02419]
fliQ (MTP04_12850): flagellar biosynthetic protein FliQ [K02420]
fliR (MTP04_12860): flagellar biosynthetic protein FliR [K02421]
flhA (MTP04_12880): flagellar biosynthesis protein FlhA [K02400]
flhB (MTP04_12870): flagellar biosynthetic protein FlhB [K02401]
flgB (MTP04_12640): flagellar basal body rod protein FlgB [K02387]
flgC (MTP04_12650): flagellar basal-body rod protein FlgC [K02388]
MTP04_12740: hypothetical protein [K02389]
flgE (MTP04_12760): flagellar hook protein FlgE [K02390]
flhO (MTP04_07670): flagellar hook-basal body complex protein FlhO [K02391]
flhP (MTP04_07680): flagellar hook-basal body complex protein FlhP [K02392]
flgK (MTP04_09200): flagellar hook-associated protein 1 [K02396]
flgL (MTP04_09210): flagellar hook-associated protein 3 [K02397]
hag (MTP04_09250): flagellin [K02406]
fliS (MTP04_09710): flagellar protein FliS [K02422]
MTP04_09700: hypothetical protein [K02423]
motA (MTP04_32210): motility protein A [K02556]
motB (MTP04_32200): motility protein B [K02557]
MTP04_09180: hypothetical protein [K02398]
MTP04_23080: amino acid ABC transporter substrate-binding protein [K02424]
sigA (MTP04_23800): RNA polymerase sigma factor SigA [K03086]
hno (MTP04_01350): RNA polymerase sigma-54 factor [K03092]
sigD (MTP04_12970): RNA polymerase sigma-D factor [K02405]

This pathway is Flagellar assembly - Lysinibacillus sp. PLM2.
KEGG pathway lyp02040
Class: Cellular Processes > Cell motility
